A KEGG organism pathway
Organism: Betaproteobacteria bacterium UKL13-2 (Prokaryotes > Bacteria > Betaproteobacteria > unclassified Betaproteobacteria)
Derived from the reference map by orthology, which does not show that the pathway is active here.

Reaction sequence 1:
Step 1: 5-Phospho-alpha-D-ribose 1-diphosphate <=> 1-(5-Phospho-D-ribosyl)-ATP. 1-(5-Phospho-D-ribosyl)-ATP + Diphosphate <=> ATP + 5-Phospho-alpha-D-ribose 1-diphosphate (R01071, EC 2.4.2.17). Catalysed by ATP phosphoribosyltransferase: hisG (AEM42_03595); ATP phosphoribosyltransferase regulatory subunit: AEM42_06880.
Step 2: 1-(5-Phospho-D-ribosyl)-ATP => Phosphoribosyl-AMP. 1-(5-Phospho-D-ribosyl)-ATP + H2O <=> Phosphoribosyl-AMP + Diphosphate (R04035, EC 3.6.1.31). Catalysed by phosphoribosyl-ATP pyrophosphohydrolase: AEM42_14870.
Step 3: Phosphoribosyl-AMP => 5-(5-Phospho-D-ribosylaminoformimino)-1-(5-phosphoribosyl)-imidazole-4-carboxamide. Phosphoribosyl-AMP + H2O <=> 5-(5-Phospho-D-ribosylaminoformimino)-1-(5-phosphoribosyl)-imidazole-4-carboxamide (R04037, EC 3.5.4.19). Catalysed by phosphoribosyl-AMP cyclohydrolase: hisI (AEM42_14865).
Step 4: 5-(5-Phospho-D-ribosylaminoformimino)-1-(5-phosphoribosyl)-imidazole-4-carboxamide <=> N-(5'-Phospho-D-1'-ribulosylformimino)-5-amino-1-(5''-phospho-D-ribosyl)-4-imidazolecarboxamide (R04640, EC 5.3.1.16). Catalysed by phosphoribosylformimino-5-aminoimidazole carboxamide ribotide isomerase: AEM42_14855.
Step 5: N-(5'-Phospho-D-1'-ribulosylformimino)-5-amino-1-(5''-phospho-D-ribosyl)-4-imidazolecarboxamide => D-erythro-1-(Imidazol-4-yl)glycerol 3-phosphate. N-(5'-Phospho-D-1'-ribulosylformimino)-5-amino-1-(5''-phospho-D-ribosyl)-4-imidazolecarboxamide + L-Glutamine <=> D-erythro-1-(Imidazol-4-yl)glycerol 3-phosphate + 1-(5'-Phosphoribosyl)-5-amino-4-imidazolecarboxamide + L-Glutamate (R04558, EC 4.3.2.10). Catalysed by imidazole glycerol-phosphate synthase subunit HisF: AEM42_14860; imidazole glycerol-phosphate synthase subunit HisH: hisH (AEM42_14850).
Step 6: D-erythro-1-(Imidazol-4-yl)glycerol 3-phosphate => 3-(Imidazol-4-yl)-2-oxopropyl phosphate. D-erythro-1-(Imidazol-4-yl)glycerol 3-phosphate <=> 3-(Imidazol-4-yl)-2-oxopropyl phosphate + H2O (R03457, EC 4.2.1.19). Catalysed by imidazoleglycerol-phosphate dehydratase: AEM42_03610.
Step 7: 3-(Imidazol-4-yl)-2-oxopropyl phosphate <=> L-Histidinol phosphate. L-Histidinol phosphate + 2-Oxoglutarate <=> 3-(Imidazol-4-yl)-2-oxopropyl phosphate + L-Glutamate (R03243, EC 2.6.1.9). Catalysed by histidinol-phosphate aminotransferase: AEM42_03605, AEM42_09980.
Step 8: L-Histidinol phosphate => L-Histidinol. L-Histidinol phosphate + H2O <=> L-Histidinol + Orthophosphate (R03013, EC 3.1.3.15). Catalysed by histidinol-phosphatase: AEM42_12245.
Step 9: L-Histidinol => L-Histidinal. L-Histidinol + NAD+ <=> L-Histidinal + NADH + H+ (R03012, EC 1.1.1.23). Catalysed by histidinol dehydrogenase: AEM42_03600.
Step 10: L-Histidinal => L-Histidine. L-Histidinal + H2O + NAD+ <=> L-Histidine + NADH + H+ (R01163, EC 1.1.1.23). Catalysed by histidinol dehydrogenase: AEM42_03600.

Further reactions:
* Imidazole-4-acetaldehyde => Imidazole-4-acetate. Imidazole-4-acetaldehyde + NAD+ + H2O <=> Imidazole-4-acetate + NADH + H+ (R04065, EC 1.2.1.3). Catalysed by aldehyde dehydrogenase (NAD+): AEM42_10800.
* N-Methylhistamine => Methylimidazole acetaldehyde. N-Methylhistamine + H2O + Oxygen <=> Methylimidazole acetaldehyde + Ammonia + Hydrogen peroxide (R04674, EC 1.4.3.4). Catalysed by monoamine oxidase: AEM42_06505.

This pathway is Histidine metabolism - Betaproteobacteria bacterium UKL13-2.
KEGG pathway beb00340
Class: Metabolism > Amino acid metabolism

Modules complete in this genome:
* Histidine biosynthesis, PRPP => histidine (M00026)
